One subsystem of 29466.62 (emmamglass/PATHGENN), a genome-scale metabolic model of Veillonella parvula: 34 reactions.
The model file names no subsystems; reactions are grouped by the subsystem or pathway that their identifiers have in BiGG, VMH, KEGG or MetaCyc, so a group may be only a fragment of its pathway.

reaction | equation | compartment | EC | gene rule | PMID
cytosine transport via diffusion (extracellular to periplasm) | Cytosine [extracellular] → Cytosine [cytosol] | several | - | - | -
magnesium transport in/out via permease (no H+) | Mg [extracellular] → Mg [cytosol] | several | 1.A.35.-.- | - | -
L-isoleucine transport via diffusion (extracellular to periplasm) | L-Isoleucine [extracellular] → L-Isoleucine [cytosol] | several | - | - | -
chloride (Cl-1) transport via diffusion (extracellular to periplasm) | Cl- [extracellular] → Cl- [cytosol] | several | - | - | -
Folate Transport (Plasma Membrane) | Folate [extracellular] → Folate [cytosol] | several | - | - | -
Trans-Rxnavi-26433.Ce.Brachyexp.2-Deoxyribose_2-Deoxyribose | Thyminose [extracellular] → Thyminose [cytosol] | several | - | - | -
Trans-Rxnbwi-115362.Ce.Maizeexp.Val_Val | L-Valine [extracellular] → L-Valine [cytosol] | several | - | - | -
L-cysteine transport via diffusion (extracellular to periplasm) | L-Cysteine [extracellular] → L-Cysteine [cytosol] | several | - | - | -
manganese transport in via permease (no H+) | Mn2+ [extracellular] → Mn2+ [cytosol] | several | - | - | -
Riboflavin permease | Riboflavin [extracellular] → Riboflavin [cytosol] | several | - | - | -
calcium / sodium antiporter (1:1) | Ca2+ [extracellular] + Na+ [extracellular] → Ca2+ [cytosol] + Na+ [cytosol] | several | - | - | -
Potassium uptake | K+ [extracellular] → K+ [cytosol] | several | 1.A.1.-.- | - | -
L-leucine transport via diffusion (extracellular to periplasm) | L-Leucine [extracellular] → L-Leucine [cytosol] | several | - | - | -
cobalt (Co+2) transport via diffusion (extracellular to periplasm) | Co2+ [extracellular] → Co2+ [cytosol] | several | - | - | -
TRANS-RXN0-240.cp | BIOT [extracellular] → BIOT [cytosol] | several | - | - | -
phosphate transport via diffusion (extracellular to periplasm) | Phosphate [extracellular] → Phosphate [cytosol] | several | - | - | -
L-methionine transport via diffusion (extracellular to periplasm) | L-Methionine [extracellular] → L-Methionine [cytosol] | several | - | - | -
L-arginine transport via diffusion (extracellular to periplasm) | L-Arginine [extracellular] → L-Arginine [cytosol] | several | - | - | -
Hypoxanthine transport via diffusion (extracellular to periplasm) | HYXN [extracellular] → HYXN [cytosol] | several | - | - | -
L-histidine transport via diffusion (extracellular to periplasm) | L-Histidine [extracellular] → L-Histidine [cytosol] | several | - | - | -
Pyridoxine active transporter | H2O [cytosol] + ATP [cytosol] + Pyridoxol [extracellular] → ADP [cytosol] + Phosphate [cytosol] + H+ [cytosol] + Pyridoxol [cytosol] | several | - | - | -
Nicotinamide Transport | Nicotinamide [extracellular] → Nicotinamide [cytosol] | several | - | - | -
L-lysine transport via diffusion (extracellular to periplasm) | L-Lysine [extracellular] → L-Lysine [cytosol] | several | - | - | -
tryptophan uptake | L-Tryptophan [extracellular] → L-Tryptophan [cytosol] | several | - | - | -
L-tyrosine transport via diffusion (extracellular to periplasm) | L-Tyrosine [extracellular] → L-Tyrosine [cytosol] | several | - | - | -
L-phenylalanine transport via diffusion (extracellular to periplasm) | L-Phenylalanine [extracellular] → L-Phenylalanine [cytosol] | several | - | - | -
Trans-Rxnbwi-115362.Ce.Maizeexp.Gly_Gly | Glycine [extracellular] → Glycine [cytosol] | several | - | - | -
L-glutamine transport via diffusion (extracellular to periplasm) | L-Glutamine [extracellular] → L-Glutamine [cytosol] | several | - | - | -
L-proline transport via diffusion (extracellular to periplasm) | L-Proline [extracellular] → L-Proline [cytosol] | several | - | - | -
Trans-Rxnbwi-115362.Ce.Maizeexp.Asn_Asn | L-Asparagine [extracellular] → L-Asparagine [cytosol] | several | - | - | -
D-Glucose Transport Via Pep:Pyr Pts | D-Glucose [extracellular] + Phosphoenolpyruvate [cytosol] → Pyruvate [cytosol] + D-glucose-6-phosphate [cytosol] | several | - | - | -
aspartate-glutamate peroxisomal shuttle | L-Glutamate [extracellular] + L-Aspartate [extracellular] → L-Glutamate [cytosol] + L-Aspartate [cytosol] | several | - | - | -
L-threonine transport via diffusion (extracellular to periplasm) | L-Threonine [extracellular] → L-Threonine [cytosol] | several | - | - | -
L-serine transport via diffusion (extracellular to periplasm) | L-Serine [extracellular] → L-Serine [cytosol] | several | - | - | -

Subsystem: Transport